One subsystem of T_47D_Zielinski_2017_core (PhysiCelldFBA/dfba_sbml_models), a genome-scale metabolic model of Homo sapiens: 5 reactions and 56 genes.
The model file names no subsystems; reactions are grouped by the subsystem or pathway that their identifiers have in BiGG, VMH, KEGG or MetaCyc, so a group may be only a fragment of its pathway.

- H+ + NADPH + Oxidized thioredoxin → NADP+ + Reduced thioredoxin in the cytosol. thioredoxin reductase (NADPH) (EC 1.6.4.5, 1.8.1.9), encoded by TXNRD1 or TXNRD1 or TXNRD1 or TXNRD1.
- 5 H+ [mitochondrion] + NADH [mitochondrion] + Ubiquinone-10 [mitochondrion] → NAD+ [mitochondrion] + Ubiquinol-10 [mitochondrion] + 4 H+ [t]. NADH2 u10m, encoded by (NDUFA12 and NDUFA13 and MT-ND1 and MT-ND2 and MT-ND3 and MT-ND4 and MT-ND4L and MT-ND5 and MT-ND6 and NDUFA1 and NDUFA10 and NDUFA11 and NDUFA2 and NDUFA3 and COXFA4 and NDUFA5 and NDUFA6 and NDUFA7 and NDUFA8 and NDUFA9 and NDUFAB1 and NDUFB1 and NDUFB10 and NDUFB2 and NDUFB3 and NDUFB4 and NDUFB5 and NDUFB6 and NDUFB7 and NDUFB8 and NDUFB9 and NDUFC1 and NDUFC2 and NDUFS1 and NDUFS2 and NDUFS3 and NDUFS4 and NDUFS5 and NDUFS6 and NDUFS7 and NDUFS8 and NDUFV1 and NDUFV2 and NDUFV3 and TUSC3) or (NDUFA12 and NDUFA13 and MT-ND1 and MT-ND2 and MT-ND3 and MT-ND4 and MT-ND4L and MT-ND5 and MT-ND6 and NDUFA1 and NDUFA10 and NDUFA11 and NDUFA2 and NDUFA3 and COXFA4 and NDUFA5 and NDUFA6 and NDUFA7 and NDUFA8 and NDUFA9 and NDUFAB1 and NDUFB1 and NDUFB10 and NDUFB2 and NDUFB3 and NDUFB4 and NDUFB5 and NDUFB6 and NDUFB7 and NDUFB8 and NDUFB9 and NDUFC1 and NDUFC2 and NDUFS1 and NDUFS2 and NDUFS3 and NDUFS4 and NDUFS5 and NDUFS6 and NDUFS7 and NDUFS8 and NDUFV1 and NDUFV2 and NDUFV3 and TUSC3) or (NDUFA12 and NDUFA13 and MT-ND1 and MT-ND2 and MT-ND3 and MT-ND4 and MT-ND4L and MT-ND5 and MT-ND6 and NDUFA1 and NDUFA10 and NDUFA11 and NDUFA2 and NDUFA3 and COXFA4 and NDUFA5 and NDUFA6 and NDUFA7 and NDUFA8 and NDUFA9 and NDUFAB1 and NDUFB1 and NDUFB10 and NDUFB2 and NDUFB3 and NDUFB4 and NDUFB5 and NDUFB6 and NDUFB7 and NDUFB8 and NDUFB9 and NDUFC1 and NDUFC2 and NDUFS1 and NDUFS2 and NDUFS3 and NDUFS4 and NDUFS5 and NDUFS6 and NDUFS7 and NDUFS8 and NDUFV1 and NDUFV2 and NDUFV3 and TUSC3) or (NDUFA12 and NDUFA13 and MT-ND1 and MT-ND2 and MT-ND3 and MT-ND4 and MT-ND4L and MT-ND5 and MT-ND6 and NDUFA1 and NDUFA10 and NDUFA11 and NDUFA2 and NDUFA3 and COXFA4 and NDUFA5 and NDUFA6 and NDUFA7 and NDUFA8 and NDUFA9 and NDUFAB1 and NDUFB1 and NDUFB10 and NDUFB2 and NDUFB3 and NDUFB4 and NDUFB5 and NDUFB6 and NDUFB7 and NDUFB8 and NDUFB9 and NDUFC1 and NDUFC2 and NDUFS1 and NDUFS2 and NDUFS3 and NDUFS4 and NDUFS5 and NDUFS6 and NDUFS7 and NDUFS8 and NDUFV1 and NDUFV2 and NDUFV3 and TUSC3) or (NDUFA12 and NDUFA13 and MT-ND1 and MT-ND2 and MT-ND3 and MT-ND4 and MT-ND4L and MT-ND5 and MT-ND6 and NDUFA1 and NDUFA10 and NDUFA11 and NDUFA2 and NDUFA3 and COXFA4 and NDUFA5 and NDUFA6 and NDUFA7 and NDUFA8 and NDUFA9 and NDUFAB1 and NDUFB1 and NDUFB10 and NDUFB2 and NDUFB3 and NDUFB4 and NDUFB5 and NDUFB6 and NDUFB7 and NDUFB8 and NDUFB9 and NDUFC1 and NDUFC2 and NDUFS1 and NDUFS2 and NDUFS3 and NDUFS4 and NDUFS5 and NDUFS6 and NDUFS7 and NDUFS8 and NDUFV1 and NDUFV2 and NDUFV3 and TUSC3) or (NDUFA12 and NDUFA13 and MT-ND1 and MT-ND2 and MT-ND3 and MT-ND4 and MT-ND4L and MT-ND5 and MT-ND6 and NDUFA1 and NDUFA10 and NDUFA11 and NDUFA2 and NDUFA3 and COXFA4 and NDUFA5 and NDUFA6 and NDUFA7 and NDUFA8 and NDUFA9 and NDUFAB1 and NDUFB1 and NDUFB10 and NDUFB2 and NDUFB3 and NDUFB4 and NDUFB5 and NDUFB6 and NDUFB7 and NDUFB8 and NDUFB9 and NDUFC1 and NDUFC2 and NDUFS1 and NDUFS2 and NDUFS3 and NDUFS4 and NDUFS5 and NDUFS6 and NDUFS7 and NDUFS8 and NDUFV1 and NDUFV2 and NDUFV3 and TUSC3) or (NDUFA12 and NDUFA13 and MT-ND1 and MT-ND2 and MT-ND3 and MT-ND4 and MT-ND4L and MT-ND5 and MT-ND6 and NDUFA1 and NDUFA10 and NDUFA11 and NDUFA2 and NDUFA3 and COXFA4 and NDUFA5 and NDUFA6 and NDUFA7 and NDUFA8 and NDUFA9 and NDUFAB1 and NDUFB1 and NDUFB10 and NDUFB2 and NDUFB3 and NDUFB4 and NDUFB5 and NDUFB6 and NDUFB7 and NDUFB8 and NDUFB9 and NDUFC1 and NDUFC2 and NDUFS1 and NDUFS2 and NDUFS3 and NDUFS4 and NDUFS5 and NDUFS6 and NDUFS7 and NDUFS8 and NDUFV1 and NDUFV2 and NDUFV3 and TUSC3) or (NDUFA12 and NDUFA13 and MT-ND1 and MT-ND2 and MT-ND3 and MT-ND4 and MT-ND4L and MT-ND5 and MT-ND6 and NDUFA1 and NDUFA10 and NDUFA11 and NDUFA2 and NDUFA3 and COXFA4 and NDUFA5 and NDUFA6 and NDUFA7 and NDUFA8 and NDUFA9 and NDUFAB1 and NDUFB1 and NDUFB10 and NDUFB2 and NDUFB3 and NDUFB4 and NDUFB5 and NDUFB6 and NDUFB7 and NDUFB8 and NDUFB9 and NDUFC1 and NDUFC2 and NDUFS1 and NDUFS2 and NDUFS3 and NDUFS4 and NDUFS5 and NDUFS6 and NDUFS7 and NDUFS8 and NDUFV1 and NDUFV2 and NDUFV3 and TUSC3).
- ADP [mitochondrion] + Phosphate [mitochondrion] + 4 H+ [t] → ATP [mitochondrion] + 3 H+ [mitochondrion] + H2O [mitochondrion]. ATP synthase (four protons for one ATP) (EC 3.6.3.14), no gene assigned.
- 2 Ferricytochrome c [mitochondrion] + 2 H+ [mitochondrion] + Ubiquinol-10 [mitochondrion] → 2 Ferrocytochrome C [mitochondrion] + Ubiquinone-10 [mitochondrion] + 4 H+ [t]. CYOR u10m, encoded by (CYC1 and MT-CYB and UQCR10 and UQCRQ and UQCR11 and UQCRB and UQCRC1 and UQCRC2 and UQCRFS1 and UQCRH) or (CYC1 and MT-CYB and UQCR10 and UQCRQ and UQCR11 and UQCRB and UQCRC1 and UQCRC2 and UQCRFS1 and UQCRH).
- 4 Ferrocytochrome C [mitochondrion] + 8 H+ [mitochondrion] + O2 [mitochondrion] → 4 Ferricytochrome c [mitochondrion] + 2 H2O [mitochondrion] + 4 H+ [t]. Cytochromecoxidase,mitochondrialComplexIV (EC 1.9.3.1), encoded by (UQCRC1 and UQCRH and MT-CYB and UQCR11 and UQCR10 and UQCRC2 and CYC1 and UQCRFS1 and UQCRQ and UQCRB) or (UQCRC1 and UQCRH and UQCR10 and UQCR11 and MT-CYB and UQCRC2 and UQCRFS1 and CYC1 and UQCRQ and UQCRB).

Subsystem: Oxidative Phosphorylation